Vitamin B6 metabolism in Taylorella asinigenitalis (strain MCE3)
Subsystem of Path2Models BMID000000141127, a genome-scale metabolic model of Taylorella asinigenitalis (strain MCE3). It holds 15 reactions and 11 genes.
The model assigns no subsystems; reactions are grouped by the KEGG pathway of their KEGG reaction, so a group may be only a fragment of its pathway. Arrows are two-way because the pipeline did not curate directions.

- H2O + pyridoxamine 5'-phosphate(1-) + dioxygen <=> NH4(+) + pyridoxal 5'-phosphate + hydrogen peroxide in the intracellular. Pyridoxamine-5'-phosphate:oxygen oxidoreductase (deaminating) (EC 1.4.3.5), encoded by TASI_1318 or MetaCyc_GH5G_1313_MONOMER. KEGG R00277.
- H2O + dioxygen + pyridoxaminium(1+) <=> NH4(+) + hydrogen peroxide + pyridoxal in the intracellular. Pyridoxamine:oxygen oxidoreductase (deaminating) (EC 1.4.3.5), encoded by TASI_1318. KEGG R01710.
- dioxygen + pyridoxine <=> hydrogen peroxide + pyridoxal in the intracellular. Pyridoxine:oxygen oxidoreductase (deaminating) (EC 1.1.3.12, 1.4.3.5), encoded by TASI_1318. KEGG R01711.
- H(+) + pyridoxal + NADPH <=> pyridoxine + NADP(+) in the intracellular. Pyridoxine:NADP+ 4-oxidoreductase (EC 1.1.1.65), encoded by TASI_1318. KEGG R01708.
- H(+) + pyridoxine 5'-phosphate(2-) + ADP <=> ATP + pyridoxine in the intracellular. ATP:pyridoxine 5'-phosphotransferase (EC 2.7.1.-, 2.7.1.35), no gene assigned. KEGG R01909.
- H(+) + pyridoxal 5'-phosphate + ADP <=> ATP + pyridoxal in the intracellular. ATP:pyridoxal 5'-phosphotransferase (EC 2.7.1.35), no gene assigned. KEGG R00174.
- dioxygen + pyridoxine 5'-phosphate(2-) <=> pyridoxal 5'-phosphate + hydrogen peroxide in the intracellular. Pyridoxine 5-phosphate:oxygen oxidoreductase (EC 1.4.3.5), encoded by TASI_1318 or MetaCyc_GH5G_1313_MONOMER. KEGG R00278.
- H(+) + 2 H2O + pyridoxine 5'-phosphate(2-) + phosphate <=> 3-ammonio-2-oxopropyl phosphate(1-) + 1-deoxy-D-xylulose 5-phosphate(2-) in the intracellular. pyridoxine 5'-phosphate synthase (EC 2.6.99.2), encoded by TASI_0852 or MetaCyc_GH5G_851_MONOMER. KEGG R05838.
- 2 H(+) + (2S)-2-amino-3-oxo-4-(phosphonatooxy)butanoate <=> 3-ammonio-2-oxopropyl phosphate(1-) + CO(2) in the intracellular. R07406 (EC 1.1.1.262), no gene assigned. KEGG R07406.
- H(+) + pyridoxamine 5'-phosphate(1-) + ADP <=> ATP + pyridoxaminium(1+) in the intracellular. ATP:pyridoxal 5'-phosphotransferase (EC 2.7.1.35), no gene assigned. KEGG R02493.
- H2O + 4-(phosphonooxy)-L-threonine <=> 4-hydroxy-L-threonine + phosphate in the intracellular. O-Phospho-4-hydroxy-L-threonine phospho-lyase (adding water) (EC 4.2.3.1), encoded by TASI_0969. KEGG R05086.
- 2 H(+) + NADH(2-) + (2S)-2-amino-3-oxo-4-(phosphonatooxy)butanoate <=> 4-(phosphonooxy)-L-threonine + NAD(+) in the intracellular. NAD-dependent threonine 4-phosphate dehydrogenase (EC 1.1.1.262), encoded by TASI_1315 or MetaCyc_GH5G_1310_MONOMER. KEGG R05681.
- H(+) + NADH(2-) + (R)-3-hydroxy-2-oxo-4-(phosphonatoooxy)butanoate <=> 4-O-phosphonato-D-erythronate(3-) + NAD(+) in the intracellular. 4-phospho-D-erythronate:NAD+ 2-oxidoreductase (EC 1.1.1.290), encoded by MetaCyc_GH5G_1553_MONOMER. KEGG R04210.
- H2O + D-erythrose 4-phosphate(2-) + NAD(+) <=> 2 H(+) + NADH(2-) + 4-O-phosphonato-D-erythronate(3-) in the intracellular. D-erythrose 4-phosphate:NAD+ oxidoreductase (EC 1.2.1.72), encoded by MetaCyc_GH5G_1322_MONOMER. KEGG R01825.
- 2-oxoglutarate + 4-(phosphonooxy)-L-threonine <=> (R)-3-hydroxy-2-oxo-4-(phosphonatoooxy)butanoate + L-glutamate in the intracellular. O-Phospho-4-hydroxy-L-threonine:2-oxoglutarate aminotransferase (EC 2.6.1.52), encoded by TASI_0605 or MetaCyc_GH5G_604_MONOMER. KEGG R05085.